Cardiolipin Biosynthesis CL(14:1(9Z)/16:1(11Z)/20:1(13Z)/20:1(11Z)) (SMP0010316, PW011174)

Organism: Saccharomyces cerevisiae
Category: Metabolite Pathway / Metabolic

Summary
The biosynthesis of cardiolipin (CL) begins in the endoplasmic reticulum. Glycerone phosphate interacts with an NADPH resulting in the release of NADP and glycerol 3-phosphate. Glycerol 3-phosphate reacts with glycerol-3-phosphate O-acyltransferase resulting in the release of 1-acyl-sn-glycerol 3-phosphate (lysophosphatidic acid or LysoPA). The resulting compound reacts with an acyl-CoA via lysophosphatidate acyltransferase, resulting in the release of a phosphatidic acid (PA or 1,2-diacyl-sn-glycerol 3-phosphate). Phosphatidic acid is transported to the mitochondrial outer membrane. Once in, it gets transported into the mitochondrial inner membrane. The phosphatidic acid reacts with cytidine triphosphate through a phosphatidate cytidyltransferase resulting in the release of a CDP-diacylglycerol (CDP-DG). The resulting compound reacts with a glycerol 3-phosphate through a CDP-diacylglycerol-glycerol-3-phosphate 3-phosphatidyltransferase resulting in the release of cytidine monophosphate and phosphatidylglycerophosphate (PGP). PGP reacts with phosphatidylglycerophosphatase GEP4 resulting in the release of phosphatidylglycerol (PG). PG reacts with a CDP-DG through a cardiolipin synthase resulting in the release of CL and cytidine monophosphate. Cardiolipin remodelling begins with the removal of an acyl chain to form 1-monolysocardiolipin (1-MLCL) via the lipase Cld1p. This is followed by the enzyme Taz1p transferring an acyl chain from a phospholipid (e.g. phosphatidylcholine) to reform cardiolipin.

Proteins
Glycerol-3-phosphate O-acyltransferase 2 (GPT2, P36148); Glycerol-3-phosphate O-acyltransferase 1 (SCT1, P32784); acyl-CoA:lyso-phospholipid acyltransferase (ALE1, Q08548); Probable 1-acyl-sn-glycerol-3-phosphate acyltransferase (SLC1, P33333); Lipase 4 (TGL4, P36165); Lysophosphatidic acid:oleoyl-CoA acyltransferase 1 (LOA1, Q06508); Lipase 5 (TGL5, Q12043); CDP-diacylglycerol--glycerol-3-phosphate 3-phosphatidyltransferase (PGS1, P25578); Phosphatidate cytidylyltransferase, mitochondrial (TAM41, P53230); Phosphatidylglycerophosphatase GEP4, mitochondrial (GEP4, P38812); Protein UPS1, mitochondrial (UPS1, Q05776); Mitochondrial distribution and morphology protein 34 (MDM34, P53083); Phosphatidate cytidylyltransferase (CDS1, P38221); Mitochondrial distribution and morphology protein 35 (MDM35, O60200); Maintenance of mitochondrial morphology protein 1 (MMM1, P41800); Mitochondrial distribution and morphology protein 10 (MDM10, P18409); Mitochondrial distribution and morphology protein 12 (MDM12, Q92328); Cardiolipin synthase (CMP-forming) (CRD1, Q07560); lipase Cldp1 (CENPK1137D_3078, N1P9W4); transacylase Taz1p (CENPK1137D_1833, N1NWI7)

Metabolites
(2E)-Hexadecenoyl-CoA; 1-MLCL(0:0/16:0/16:0/16:0); 1-palmitoylglycerol 3-phosphate; 2-MLCL(16:0/16:0/16:0/0:0); CDP-DG(14:1(9Z)/16:1(11Z)); CDP-DG(20:1(13Z)/20:1(11Z)); CL(14:1(9Z)/16:1(11Z)/20:1(13Z)/20:1(11Z)); Coenzyme A; Cytidine monophosphate; Cytidine triphosphate; Glycerol 3-phosphate; Glycerone phosphate; Hydrogen Ion; NADP; NADPH; PA(14:1(9Z)/16:1(11Z)); PG(14:1(9Z)/16:1(11Z)); PGP(14:1(9Z)/16:1(11Z)); Palmityl-CoA; Phosphate; Pyrophosphate; Water

Reactions
1. Hydrogen Ion + Glycerone phosphate + NADPH => NADP + Glycerol 3-phosphate
2. (2E)-Hexadecenoyl-CoA + Glycerol 3-phosphate => Coenzyme A + 1-palmitoylglycerol 3-phosphate; catalysed by Glycerol-3-phosphate O-acyltransferase (GPT2, SCT1)
3. Palmityl-CoA + 1-palmitoylglycerol 3-phosphate => Coenzyme A + PA(14:1(9Z)/16:1(11Z)); catalysed by oleoyl-CoA: lysophosphatidate acyltransferase (LOA1, ALE1, TGL4, SLC1, TGL5)
4. Transport: PA(14:1(9Z)/16:1(11Z)) [Mitochondrial Outer Membrane] => PA(14:1(9Z)/16:1(11Z)) [Inner Membrane]; transporter: Ups1/Mdm35p heterodimer (UPS1, MDM35)
5. Transport: PA(14:1(9Z)/16:1(11Z)) [Endoplasmic Reticulum] => PA(14:1(9Z)/16:1(11Z)) [Mitochondrial Outer Membrane]; transporter: ERMES COMPLEX (MMM1, MDM12, MDM10, MDM34)
6. Cytidine triphosphate + Hydrogen Ion + PA(14:1(9Z)/16:1(11Z)) => Pyrophosphate + CDP-DG(14:1(9Z)/16:1(11Z)); catalysed by Phosphatidate cytidylyltransferase (CDS1, TAM41); EC 2.7.7.41
7. CDP-DG(14:1(9Z)/16:1(11Z)) + Glycerol 3-phosphate => Cytidine monophosphate + Hydrogen Ion + PGP(14:1(9Z)/16:1(11Z)); catalysed by CDP-diacylglycerol--glycerol-3-phosphate 3-phosphatidyltransferase (PGS1); EC 2.7.8.5
8. Water + PGP(14:1(9Z)/16:1(11Z)) => PG(14:1(9Z)/16:1(11Z)) + Phosphate; catalysed by Phosphatidylglycerophosphatase GEP4, mitochondrial (GEP4); EC 3.1.3.27
9. PG(14:1(9Z)/16:1(11Z)) + CDP-DG(20:1(13Z)/20:1(11Z)) => Cytidine monophosphate + Hydrogen Ion + CL(14:1(9Z)/16:1(11Z)/20:1(13Z)/20:1(11Z)); catalysed by Cardiolipin synthase (CMP-forming) (CRD1); EC 2.7.8.41
10. CL(14:1(9Z)/16:1(11Z)/20:1(13Z)/20:1(11Z)) => CL(14:1(9Z)/16:1(11Z)/20:1(13Z)/20:1(11Z)) (the change is not specified)
11. CL(14:1(9Z)/16:1(11Z)/20:1(13Z)/20:1(11Z)) => 1-MLCL(0:0/16:0/16:0/16:0); catalysed by lipase Cldp1 (CENPK1137D_3078)
12. 1-MLCL(0:0/16:0/16:0/16:0) => 2-MLCL(16:0/16:0/16:0/0:0)
13. 2-MLCL(16:0/16:0/16:0/0:0) => 2-MLCL(16:0/16:0/16:0/0:0) (the change is not specified)
14. 2-MLCL(16:0/16:0/16:0/0:0) => CL(14:1(9Z)/16:1(11Z)/20:1(13Z)/20:1(11Z)); catalysed by transacylase Taz1p (CENPK1137D_1833)

References
PMID 8196651, PMID 7961476, PMID 15210723, PMID 7476212, PMID 8789261, PMID 9169874, PMID 11544256, PMID 8196765, PMID 24374639, PMID 7608137, PMID 1332308, PMID 8972579, PMID 8203164